A KEGG organism pathway
Organism: Salmonella enterica subsp. enterica serovar Enteritidis EC20090135 (Prokaryotes > Bacteria > Enterobacteria > Salmonella)
Derived from the reference map by orthology, which does not show that the pathway is active here.

Reactions
5-Oxoproline => L-Glutamate. ATP + 5-Oxoproline + 2 H2O <=> ADP + Orthophosphate + L-Glutamate (R00251, EC 3.5.2.9). Catalysed by 5-oxoprolinase (ATP-hydrolysing) subunit A: AU38_03495; 5-oxoprolinase (ATP-hydrolysing) subunit B: AU38_03485; 5-oxoprolinase (ATP-hydrolysing) subunit C: AU38_03490.
Glutathione => Cys-Gly + L-Glutamate. Glutathione + H2O <=> Cys-Gly + L-Glutamate (R00494, EC 3.4.19.13). Catalysed by gamma-glutamyltranspeptidase / glutathione hydrolase: ggt (AU38_17225).
Glutathione + L-Amino acid => (5-L-Glutamyl)-L-amino acid + Cys-Gly. Glutathione + L-Amino acid <=> Cys-Gly + (5-L-Glutamyl)-L-amino acid (R01262, EC 2.3.2.2). Catalysed by gamma-glutamyltranspeptidase / glutathione hydrolase: ggt.
R-S-Glutathione => R-S-Cysteinylglycine + L-Glutamate. R-S-Glutathione + H2O <=> R-S-Cysteinylglycine + L-Glutamate (R03916, EC 2.3.2.2). Catalysed by gamma-glutamyltranspeptidase / glutathione hydrolase: ggt.

The pathway described above: Glutathione metabolism - Salmonella enterica subsp. enterica serovar Enteritidis EC20090135
KEGG pathway sena00480
Class: Metabolism > Metabolism of other amino acids

Modules complete in this genome
Glutathione biosynthesis, glutamate => glutathione (M00118)
